AGORA2 Streptococcus agalactiae LMG 15095: Pentose phosphate pathway
Organism: Streptococcus agalactiae LMG 15095
16 reactions and 26 genes.

1. 5-dehydro-D-gluconate reductase, EC 1.1.1.69
   5-Dehydro-D-gluconate + H+ + NADPH ⇌ D-gluconate + NADP+  (cytosol)
   Genes: dhuD [WP_000139173.1]

2. Deoxyribokinase, EC 2.7.1.15
   ATP + 2-deoxy-D-ribose → 2-deoxy-D-ribose 5-phosphate(2-) + ADP + H+  (cytosol)
   Genes: WP_000065861.1 or SAG0091_RS112980

3. 2-Deoxy-D-ribose-5-phosphate acetaldehyde-lyase, EC 4.1.2.4
   2-deoxy-D-ribose 5-phosphate(2-) ⇌ Acetaldehyde + Glyceraldehyde 3-phosphate  (cytosol)
   Genes: SAG0091_RS114375

4. 2-dehydro-3-deoxy-D-gluconate-6-phosphate, EC 4.1.2.14
   2-Dehydro-3-deoxy-D-gluconate 6-phosphate ⇌ Glyceraldehyde 3-phosphate + Pyruvate  (cytosol)
   Genes: 1154824.3.59_1.peg or 1154824.3.918_1.peg

5. Transaldolase, EC 2.2.1.2
   Glyceraldehyde 3-phosphate + Sedoheptulose 7-phosphate ⇌ D-Erythrose 4-phosphate + D-Fructose 6-phosphate  (cytosol)
   Genes: 1154824.3.15_41.peg

6. Sedoheptulose 1,7-bisphosphate D-glyceraldehyde-3-phosphate-lyase, EC 4.1.2.13
   Sedoheptulose 1,7-bisphosphate ⇌ Dihydroxyacetone phosphate + D-Erythrose 4-phosphate  (cytosol)
   Genes: SAG0091_RS113020

7. Transketolase, EC 2.2.1.1
   D-Erythrose 4-phosphate + D-xylulose 5-phosphate(2-) ⇌ D-Fructose 6-phosphate + Glyceraldehyde 3-phosphate  (cytosol)
   Genes: 1154824.3.1506_42.peg or 1154824.3.767_43.peg or 1154824.3.768_44.peg

8. Transketolase, EC 2.2.1.1
   alpha-D-Ribose 5-phosphate + D-xylulose 5-phosphate(2-) ⇌ Glyceraldehyde 3-phosphate + Sedoheptulose 7-phosphate  (cytosol)
   Genes: 1154824.3.1506_42.peg or 1154824.3.767_43.peg or 1154824.3.768_44.peg

9. ATPSedoheptulose 7-phosphate 1-phosphotransferase, EC 2.7.1.11
   ATP + Sedoheptulose 7-phosphate → ADP + H+ + Sedoheptulose 1,7-bisphosphate  (cytosol)
   Genes: (SAG0091_RS116565 or WP_000820830.1) or SAG0091_RS119795

10. ATP:Sedoheptulose 1-Phosphotransferase, EC 2.7.1.3
   Sedoheptulose + ATP ⇌ Sedoheptulose 1-phosphate + ADP + H+  (cytosol)
   Genes: SAG0091_RS116610

11. Ribokinase, EC 2.7.1.15
   ATP + D-ribose → ADP + H+ + alpha-D-Ribose 5-phosphate  (cytosol)
   Genes: SAG0091_RS112980 or WP_000065861.1

12. Phosphoribosylpyrophosphate Synthetase, EC 2.7.6.1
   ATP + alpha-D-Ribose 5-phosphate ⇌ AMP + H+ + 5-Phospho-alpha-D-ribose 1-diphosphate  (cytosol)
   Genes: SAG0091_RS113515 or SAG0091_RS117355

13. Ribose-5-Phosphate Isomerase, EC 5.3.1.6
   alpha-D-Ribose 5-phosphate ⇌ D-ribulose 5-phosphate(2-)  (cytosol)
   Genes: 1154824.3.1246_39.peg

14. Ribulose 5-Phosphate 3-Epimerase, EC 5.1.3.1
   D-ribulose 5-phosphate(2-) ⇌ D-xylulose 5-phosphate(2-)  (cytosol)
   Genes: (SAG0091_RS112010 or rpe [WP_000106173.1]) or (WP_000139163.1 or SAG0091_RS114095)

15. D-Xylulose 5-phosphate D-glyceraldehyde-3-phosphate-lyase, EC 4.1.2.22
   phosphate + D-xylulose 5-phosphate(2-) → Acetyl phosphate + Glyceraldehyde 3-phosphate + H2O  (cytosol)
   Genes: SAG0091_RS119925 or WP_001288407.1

16. D-Ribulokinase, EC 2.7.1.47
   ATP + D-ribulose → ADP + H+ + D-ribulose 5-phosphate(2-)  (cytosol)
   Genes: SAG0091_RS118285 or WP_000280416.1

Genes: dhuD, WP_000065861.1, SAG0091_RS112980, SAG0091_RS114375, 1154824.3.59_1.peg, 1154824.3.918_1.peg, SAG0091_RS113020, SAG0091_RS116610, SAG0091_RS116565, WP_000820830.1, SAG0091_RS119795, SAG0091_RS113515, SAG0091_RS117355, SAG0091_RS118285, WP_000280416.1, SAG0091_RS112010, rpe, WP_000139163.1, SAG0091_RS114095, 1154824.3.1246_39.peg, 1154824.3.15_41.peg, 1154824.3.1506_42.peg, 1154824.3.767_43.peg, 1154824.3.768_44.peg, SAG0091_RS119925, WP_001288407.1